One subsystem of AGORA 1.03 Prevotella disiens JCM 6334 = ATCC 29426, a genome-scale metabolic model of Prevotella disiens JCM 6334 = ATCC 29426: 12 reactions and 10 genes.

1. DCMP Deaminase, EC 3.5.4.12
   dCMP + H2O + H+ <-> dUMP + Ammonium  (cytosol)
   Genes: g.208292.CDS.795

2. 5-Nucleotidase (dUMP), EC 3.1.3.5, 3.1.3.89
   dUMP + H2O -> Deoxyuridine + phosphate  (cytosol)
   Genes: (g.208292.CDS.1882 or g.208292.CDS.1889 or g.208292.CDS.1591) or g.208292.CDS.825

3. dCTP aminohydrolase (dUMP-forming)
   dCTP + 2 H2O -> dUMP + Ammonium + Diphosphate  (cytosol)
   Genes: g.208292.CDS.1702

4. Dihydropyrimidinase (5, 6-Dihydrouracil), EC 3.5.2.2
   5,6-dihydrouracil + H2O -> N-carbamoyl-beta-alaninate + H+  (cytosol)
   Genes: g.208292.CDS.1172

5. Dihydropyrimidinase (Dihydrothymine), EC 3.5.2.2
   5,6-dihydrothymine + H2O -> 3-Ureidoisobutyrate + H+  (cytosol)
   Genes: g.208292.CDS.1172

6. DUTP Diphosphatase, EC 3.6.1.-, 3.6.1.23, 3.6.1.9
   dUTP + H2O -> dUMP + H+ + Diphosphate  (cytosol)
   Genes: g.208292.CDS.969 or g.208292.CDS.1900

7. 5-Nucleotidase (UMP), EC 3.1.3.5
   H2O + UMP -> phosphate + Uridine  (cytosol)
   Genes: g.208292.CDS.1889 or g.208292.CDS.1882 or g.208292.CDS.1591

8. 5-Nucleotidase (dCMP), EC 3.1.3.5, 3.1.3.89
   dCMP + H2O -> Deoxycytidine + phosphate  (cytosol)
   Genes: g.208292.CDS.1591 or g.208292.CDS.1882 or g.208292.CDS.1889

9. Deoxycytidine Deaminase, EC 3.5.4.5
   Deoxycytidine + H2O + H+ -> Deoxyuridine + Ammonium  (cytosol)
   Genes: g.208292.CDS.1702 or g.208292.CDS.389

10. 5-Nucleotidase (CMP), EC 3.1.3.5, 3.1.3.91
   CMP + H2O -> Cytidine + phosphate  (cytosol)
   Genes: g.208292.CDS.1882 or g.208292.CDS.1889 or g.208292.CDS.1591

11. Cytidine Deaminase, EC 3.5.4.5
   Cytidine + H2O + H+ -> Ammonium + Uridine  (cytosol)
   Genes: g.208292.CDS.1702 or g.208292.CDS.389

12. 5-Nucleotidase (dTMP), EC 3.1.3.35, 3.1.3.5, 3.1.3.89
   dTMP + H2O -> phosphate + Thymidine  (cytosol)
   Genes: g.208292.CDS.1591 or g.208292.CDS.1882 or g.208292.CDS.1889

Subsystem: Pyrimidine catabolism